AGORA2 Staphylococcus aureus subsp aureus T0131: Histidine metabolism
Organism: Staphylococcus aureus subsp aureus T0131
16 reactions and 15 genes.

1. ATP phosphoribosyltransferase (ATPPRT), EC 2.4.2.17
   ATP + 5-Phospho-alpha-D-ribose 1-diphosphate -> Diphosphate + 1-(5-Phosphoribosyl)-ATP  (cytosol)
   Genes: 1006543.3.2705_2.peg
   MetaNetX MNXR68424

2. phosphoribosyl-ATP pyrophosphatase (PRATPP), EC 3.6.1.31
   H2O + 1-(5-Phosphoribosyl)-ATP -> H+ + Diphosphate + 1-(5-Phosphoribosyl)-AMP  (cytosol)
   Genes: 1006543.3.2697_5_4.peg
   MetaNetX MNXR4426

3. phosphoribosyl-AMP cyclohydrolase (PRAMPC), EC 3.5.4.19
   H2O + 1-(5-Phosphoribosyl)-AMP -> 1-(5-Phosphoribosyl)-5-[(5-phosphoribosylamino)methylideneamino]imidazole-4-carboxamide  (cytosol)
   Genes: 1006543.3.2697_5_4.peg
   MetaNetX MNXR4424

4. 1-(5-phosphoribosyl)-5-[(5-phosphoribosylamino)methylideneamino)imidazole-4-carboxamide isomerase (PRMICI), EC 5.3.1.16
   1-(5-Phosphoribosyl)-5-[(5-phosphoribosylamino)methylideneamino]imidazole-4-carboxamide <-> 5-[(5-phospho-1-deoxyribulos-1-ylamino)methylideneamino]-1-(5-phosphoribosyl)imidazole-4-carboxamide  (cytosol)
   Genes: 1006543.3.2699_6.peg
   MetaNetX MNXR4439

5. Imidazole-glycerol-3-phosphate synthase (IG3PS), EC 2.4.2.-
   L-glutamine + 5-[(5-phospho-1-deoxyribulos-1-ylamino)methylideneamino]-1-(5-phosphoribosyl)imidazole-4-carboxamide -> 5-Amino-1-(5-Phospho-D-ribosyl)imidazole-4-carboxamide + D-erythro-1-(Imidazol-4-yl)glycerol 3-phosphate + L-glutamate + H+  (cytosol)
   Genes: 1006543.3.2700_7.peg
   MetaNetX MNXR31741

6. imidazoleglycerol-phosphate dehydratase (IGPDH), EC 4.2.1.19
   D-erythro-1-(Imidazol-4-yl)glycerol 3-phosphate -> H2O + 3-(Imidazol-4-yl)-2-oxopropyl phosphate  (cytosol)
   Genes: 1006543.3.2701_8.peg
   MetaNetX MNXR3090

7. Histidinol-phosphate aminotransferase (EC 2.6.1.9) (HSTPTr)
   2-Oxoglutarate + L-Histidinol phosphate <-> L-glutamate + 3-(Imidazol-4-yl)-2-oxopropyl phosphate  (cytosol)
   Genes: SAT0131_RS03855 and SAT0131_RS14690
   MetaNetX MNXR31722

8. histidinol-phosphatase (HISTP), EC 3.1.3.15
   H2O + L-Histidinol phosphate -> L-Histidinol + phosphate  (cytosol)
   MetaNetX MNXR2969

9. histidinol dehydrogenase (HISTD), EC 1.1.1.23
   H2O + L-Histidinol + 2 NAD+ -> 3 H+ + L-histidine + 2 NADH  (cytosol)
   Genes: 1006543.3.2703_15.peg
   MetaNetX MNXR2968

10. L-histidinol:NAD+ oxidoreductase (HISTDOX)
   L-Histidinol + NAD+ <-> H+ + L-Histidinal + NADH  (cytosol)
   Genes: SAT0131_RS14695
   MetaNetX MNXR58251

11. L-histidinal:NAD+ oxidoreductase (HISTLOX)
   H2O + L-Histidinal + NAD+ -> 2 H+ + L-histidine + NADH  (cytosol)
   Genes: SAT0131_RS14695
   MetaNetX MNXR59227

12. Imidazole Acetaldeyde Dehydrogenase (IMACTD), EC 1.2.1.3
   H2O + imidazole-4-acetaldehyde + NAD+ -> 2 H+ + imidazol-4-ylacetate + NADH  (cytosol)
   Genes: SAT0131_RS11365 or SAT0131_RS10245
   Rhea 31062; KEGG R04065; MetaNetX MNXR95745

13. iad[c] amidohydrolase (INHINDH), EC 3.5.1.4
   H2O + Indole-3-acetamide -> indole-3-acetate + Ammonium  (cytosol)
   Genes: SAT0131_RS10855
   MetaNetX MNXR81679

14. Urocanase (URCN), EC 4.2.1.49
   H2O + Urocanate -> 4-Imidazolone-5-propanoate  (cytosol)
   Genes: SAT0131_RS12550
   KEGG R02914; MetaNetX MNXR105150

15. Imidazolonepropionase (IZPN), EC 3.5.2.7
   4-Imidazolone-5-propanoate + H2O -> N-Formimidoyl-L-glutamate + H+  (cytosol)
   Genes: SAT0131_RS12545
   Rhea 23663; KEGG R02288; MetaNetX MNXR100896

16. formimidoylglutamase (FGLU), EC 3.5.3.8
   N-Formimidoyl-L-glutamate + H2O + H+ -> Formamide + L-glutamate  (cytosol)
   Genes: SAT0131_RS12565
   MetaNetX MNXR33152

Genes: 1006543.3.2705_2.peg, SAT0131_RS12565, 1006543.3.2703_15.peg, SAT0131_RS14695, SAT0131_RS03855, SAT0131_RS14690, 1006543.3.2700_7.peg, 1006543.3.2701_8.peg, SAT0131_RS11365, SAT0131_RS10245, SAT0131_RS10855, SAT0131_RS12545, 1006543.3.2697_5_4.peg, 1006543.3.2699_6.peg, SAT0131_RS12550